Cardiolipin Biosynthesis CL(14:0/i-15:0/18:2(9Z,11Z)/a-21:0) (SMP0203368)

Organism: Homo sapiens
Category: Metabolite Pathway / Metabolic

Description
Cardiolipin (CL) is an important component of the inner mitochondrial membrane where it constitutes about 20% of the total lipid composition. It is essential for the optimal function of numerous enzymes that are involved in mitochondrial energy metabolism (Wikipedia). Cardiolipin biosynthesis occurs mainly in the mitochondria, but there also exists an alternative synthesis route for CDP-diacylglycerol that takes place in the endoplasmic reticulum. This second route may supplement this pathway. All membrane-localized enzymes are coloured dark green in the image. First, dihydroxyacetone phosphate (or glycerone phosphate) from glycolysis is used by the cytosolic enzyme glycerol-3-phosphate dehydrogenase [NAD(+)] to synthesize sn-glycerol 3-phosphate. Second, the mitochondrial outer membrane enzyme glycerol-3-phosphate acyltransferase esterifies an acyl-group to the sn-1 position of sn-glycerol 3-phosphate to form 1-acyl-sn-glycerol 3-phosphate (lysophosphatidic acid or LPA). Third, the enzyme 1-acyl-sn-glycerol-3-phosphate acyltransferase converts LPA into phosphatidic acid (PA or 1,2-diacyl-sn-glycerol 3-phosphate) by esterifying an acyl-group to the sn-2 position of the glycerol backbone. PA is then transferred to the inner mitochondrial membrane to continue cardiolipin synthesis. Fourth, magnesium-dependent phosphatidate cytidylyltransferase catalyzes the conversion of PA into CDP-diacylglycerol. Fifth, CDP-diacylglycerol--glycerol-3-phosphate 3-phosphatidyltransferase synthesizes phosphatidylglycerophosphate (PGP). Sixth, phosphatidylglycerophosphatase and protein-tyrosine phosphatase dephosphorylates PGP to form phosphatidylglycerol (PG). Last, cardiolipin synthase catalyzes the synthesis of cardiolipin by transferring a phosphatidyl group from a second CDP-diacylglycerol to PG. It requires a divalent metal cation cofactor.

Reactions among these elements
1. Dihydroxyacetone phosphate + NADH => Glycerol 3-phosphate + NAD; catalysed by Glycerol-3-phosphate dehydrogenase [NAD(+)], cytoplasmic (GPD1)
2. Tetradecanoyl-CoA  + Glycerol 3-phosphate => Coenzyme A + LysoPA(14:0/0:0); catalysed by Glycerol-3-phosphate acyltransferase (GPAM), glycerol-3-phosphate acyltransferase

Proteins
Glycerol-3-phosphate dehydrogenase [NAD(+)], cytoplasmic (GPD1, P21695); 1-Acyl-sn-glycerol-3-phosphate acyltransferase epsilon (AGPAT5, Q9NUQ2); Phosphatidate cytidylyltransferase 2 (CDS2, O95674); CDP-diacylglycerol--glycerol-3-phosphate 3-phosphatidyltransferase, mitochondrial (PGS1, Q32NB8); Phosphatidylglycerophosphatase and protein-tyrosine phosphatase 1 (PTPMT1, Q8WUK0); Cardiolipin synthase (CRLS1, Q9UJA2); Glycerol-3-phosphate acyltransferase

Genes in the diagram
GPAM

Metabolites
CDP-DG(18:2(9Z,11Z)/a-21:0); Coenzyme A; Cytidine monophosphate; Cytidine triphosphate; Dihydroxyacetone phosphate; Glycerol 3-phosphate; Hydrogen Ion; Isopentadecanoyl-CoA; LysoPA(14:0/0:0); NAD; NADH; PA(14:0/i-15:0); PG(16:0/16:0); Phosphate; Pyrophosphate; Tetradecanoyl-CoA ; Water

References
PMID 16678169, PMID 21173190, PMID 22409430, PMID 18238778, PMID 24549054, PMID 7772607, PMID 14702039, PMID 17974005